ROS detoxification in Escherichia coli DEC1D
Subsystem of AGORA2 Escherichia coli DEC1D, a genome-scale metabolic model of Escherichia coli DEC1D, version 2.01. It holds 3 reactions and 9 genes.

- 2 H+ + 2 superoxide => Hydrogen peroxide + O2 in the cytosol. Superoxide Dismutase (EC 1.15.1.1), encoded by BC41_RS00995 or (BC41_RS12910 or WP_000007283.1) or (BC41_RS23410 or BC41_RS12950) or WP_001298528.1.
- Hydrogen peroxide + Reduced thioredoxin => 2 H2O + Oxidized thioredoxin in the cytosol. hydrogen peroxide reductase (thioredoxin) (EC 1.11.1.7), encoded by BC41_RS01705.
- 2 Hydrogen peroxide => 2 H2O + O2 in the cytosol. Hydrogen-Peroxide:Hydrogen-Peroxide Oxidoreductase Ec:1.11.1.6, encoded by (BC41_RS12535 or BC41_RS00810) or (BC41_RS00810 or BC41_RS12535).

Genes: BC41_RS00995, BC41_RS12910, WP_000007283.1, BC41_RS23410, BC41_RS12950, WP_001298528.1, BC41_RS01705, BC41_RS12535, BC41_RS00810